# beta-Lactam resistance - Acinetobacter baumannii AB307-0294
KEGG pathway abb01501
Organism: Acinetobacter baumannii AB307-0294 (Prokaryotes > Bacteria > other Gammaproteobacteria > Acinetobacter)
Derived from the reference map by orthology, which does not show that the pathway is active here.
Class: Human Diseases > Drug resistance: antimicrobial

[Interactions and regulation (reference wiring, genes placed by orthology)]
  comR_1 represses expression of cnrB/acrA, mdtC/mexB_1/mexB_2 and oprM_1/arpC.
  baeS_2 indirectly activates mexA, acrB and oprM_2.
  ampC inhibits beta-Lactam antibiotics.
  beta-Lactam antibiotics inhibits mrcA, spoVD, ftsI and the complex of mdtC group (mdtC, mexB_1, mexB_2, acrB) + cnrB/acrA/mexA + tolC_2 group (tolC_2, oprM_1, arpC, oprM_2, ABBFA_00853 [tolC]).
  beta-Lactam antibiotics indirectly activates ABBFA_01015 [ampG].
  ABBFA_01015 [ampG] indirectly activates nagZ.
  blaOXA-Ab inhibits beta-Lactam antibiotics.
  srrA indirectly activates mexA, acrB and oprM_2.

[Genes]
  ABBFA_01015: muropeptide transporter [K08218]
  nagZ (ABBFA_03016): Beta-hexosaminidase [K01207; EC 3.2.1.52]
  comR_1 (ABBFA_01448): HTH-type transcriptional repressor ComR [K18137]
  cnrB (ABBFA_00646): Nickel and cobalt resistance protein CnrB [K03585]
  acrA (ABBFA_00732): Multidrug efflux pump subunit AcrA precursor [K03585]
  mdtC (ABBFA_00645): Multidrug resistance protein MdtC [K18138]
  mexB_1 (ABBFA_00731): Multidrug resistance protein MexB [K18138]
  mexB_2 (ABBFA_00808): Multidrug resistance protein MexB [K18138]
  oprM_1 (ABBFA_00730): Outer membrane protein OprM precursor [K18139]
  arpC (ABBFA_02994): Antibiotic efflux pump outer membrane protein ArpC precursor [K18139]
  baeS_2 (ABBFA_01681): Signal transduction histidine-protein kinase BaeS [K18143; EC 2.7.13.3]
  srrA (ABBFA_01682): Transcriptional regulatory protein SrrA [K18144]
  mexA (ABBFA_01683): Multidrug resistance protein MexA precursor [K18145]
  acrB (ABBFA_01684): Multidrug efflux pump subunit AcrB [K18146]
  oprM_2 (ABBFA_01685): Outer membrane protein OprM precursor [K18147]
  ABBFA_00853: Outer membrane efflux protein [K12340]
  tolC_2 (ABBFA_03250): Outer membrane protein TolC precursor [K12340]
  mrcA (ABBFA_00318): Penicillin-binding protein 1A [K05366; EC 2.4.99.28, 3.4.16.4]
  spoVD (ABBFA_02567): Stage V sporulation protein D [K05515; EC 3.4.16.4]
  ftsI (ABBFA_00312): Peptidoglycan synthase FtsI precursor [K03587; EC 3.4.16.4]
  ampC (ABBFA_01061): Beta-lactamase precursor [K20319; EC 3.5.2.6]
  blaOXA-Ab (ABBFA_01938): OXA-Ab [K18794; EC 3.5.2.6]

[Modules complete in this genome]
  Multidrug resistance, efflux pump AdeABC (M00649)
  Carbapenem resistance (M00851)
